Transport in an organism or community that the file does not name
Subsystem of Eubacterium_12 (cgj-tang/MAMBO_MCMC_run), a genome-scale metabolic model of an organism or community that the file does not name. It holds 85 reactions and 95 genes.
The model file names no subsystems; reactions are grouped by the subsystem or pathway that their identifiers have in BiGG, VMH, KEGG or MetaCyc, so a group may be only a fragment of its pathway.

- H2O [cytosol_0] + ATP [cytosol_0] + met-L-ala-L [extracellular_0] → ADP [cytosol_0] + Phosphate [cytosol_0] + H+ [cytosol_0] + met-L-ala-L [cytosol_0]. Dipeptide transport via ABC system (met-ala) (EC 3.A.1.5.-), encoded by ((kb|g.26966.CDS.1649) or (kb|g.26966.CDS.2813) or (kb|g.26966.CDS.2337) or (kb|g.26966.CDS.2541) or (kb|g.26966.CDS.1248)) or ((kb|g.26966.CDS.253) or (kb|g.26966.CDS.2373) or (kb|g.26966.CDS.691) or (kb|g.26966.CDS.382) or (kb|g.26966.CDS.1972) or (kb|g.26966.CDS.2200) or (kb|g.26966.CDS.2156) or (kb|g.26966.CDS.279) or (kb|g.26966.CDS.2643)) or ((kb|g.26966.CDS.226) or (kb|g.26966.CDS.326) or (kb|g.26966.CDS.2628) or (kb|g.26966.CDS.2092) or (kb|g.26966.CDS.2939)) or ((kb|g.26966.CDS.549) or (kb|g.26966.CDS.417) or (kb|g.26966.CDS.2465) or (kb|g.26966.CDS.2444)).
- H2O [cytosol_0] + ATP [cytosol_0] + L-Valine [extracellular_0] → ADP [cytosol_0] + Phosphate [cytosol_0] + H+ [cytosol_0] + L-Valine [cytosol_0]. L-Valine-ABC transport (EC 3.6.3.22), encoded by ((kb|g.26966.CDS.1581) or (kb|g.26966.CDS.1931)) or ((kb|g.26966.CDS.2192) or (kb|g.26966.CDS.1490)) or ((kb|g.26966.CDS.2568) or (kb|g.26966.CDS.1069) or (kb|g.26966.CDS.1179)) or ((kb|g.26966.CDS.2140) or (kb|g.26966.CDS.1736) or (kb|g.26966.CDS.2319)) or (kb|g.26966.CDS.1295).
- H2O [cytosol_0] + ATP [cytosol_0] + Ala-Leu [extracellular_0] → ADP [cytosol_0] + Phosphate [cytosol_0] + H+ [cytosol_0] + Ala-Leu [cytosol_0]. Dipeptide transport via ABC system (ala-leu) (EC 3.6.3.23, 3.A.1.5.-), encoded by ((kb|g.26966.CDS.1649) or (kb|g.26966.CDS.2813) or (kb|g.26966.CDS.2337) or (kb|g.26966.CDS.2541) or (kb|g.26966.CDS.1248)) or ((kb|g.26966.CDS.253) or (kb|g.26966.CDS.2373) or (kb|g.26966.CDS.691) or (kb|g.26966.CDS.382) or (kb|g.26966.CDS.1972) or (kb|g.26966.CDS.2200) or (kb|g.26966.CDS.2156) or (kb|g.26966.CDS.279) or (kb|g.26966.CDS.2643)) or ((kb|g.26966.CDS.226) or (kb|g.26966.CDS.326) or (kb|g.26966.CDS.2628) or (kb|g.26966.CDS.2092) or (kb|g.26966.CDS.2939)) or ((kb|g.26966.CDS.549) or (kb|g.26966.CDS.417) or (kb|g.26966.CDS.2465) or (kb|g.26966.CDS.2444)).
- H2O [cytosol_0] + ATP [cytosol_0] + Gly-Cys [extracellular_0] → ADP [cytosol_0] + Phosphate [cytosol_0] + Gly-Cys [cytosol_0]. Gly-Cys ABC transporters (EC 3.A.1.5.-), encoded by ((kb|g.26966.CDS.1649) or (kb|g.26966.CDS.2813) or (kb|g.26966.CDS.2337) or (kb|g.26966.CDS.2541) or (kb|g.26966.CDS.1248)) or ((kb|g.26966.CDS.253) or (kb|g.26966.CDS.2373) or (kb|g.26966.CDS.691) or (kb|g.26966.CDS.382) or (kb|g.26966.CDS.1972) or (kb|g.26966.CDS.2200) or (kb|g.26966.CDS.2156) or (kb|g.26966.CDS.279) or (kb|g.26966.CDS.2643)) or ((kb|g.26966.CDS.226) or (kb|g.26966.CDS.326) or (kb|g.26966.CDS.2628) or (kb|g.26966.CDS.2092) or (kb|g.26966.CDS.2939)) or ((kb|g.26966.CDS.549) or (kb|g.26966.CDS.417) or (kb|g.26966.CDS.2465) or (kb|g.26966.CDS.2444)).
- L-Glutamate [extracellular_0] + Na+ [extracellular_0] ⇌ L-Glutamate [cytosol_0] + Na+ [cytosol_0]. GLUt4i, encoded by (kb|g.26966.CDS.888) or (kb|g.26966.CDS.822).
- H2O [cytosol_0] + ATP [cytosol_0] + Gly-Tyr [extracellular_0] → ADP [cytosol_0] + Phosphate [cytosol_0] + Gly-Tyr [cytosol_0]. Gly-Try ABC transporters (EC 3.A.1.5.-), encoded by ((kb|g.26966.CDS.1649) or (kb|g.26966.CDS.2813) or (kb|g.26966.CDS.2337) or (kb|g.26966.CDS.2541) or (kb|g.26966.CDS.1248)) or ((kb|g.26966.CDS.253) or (kb|g.26966.CDS.2373) or (kb|g.26966.CDS.691) or (kb|g.26966.CDS.382) or (kb|g.26966.CDS.1972) or (kb|g.26966.CDS.2200) or (kb|g.26966.CDS.2156) or (kb|g.26966.CDS.279) or (kb|g.26966.CDS.2643)) or ((kb|g.26966.CDS.226) or (kb|g.26966.CDS.326) or (kb|g.26966.CDS.2628) or (kb|g.26966.CDS.2092) or (kb|g.26966.CDS.2939)) or ((kb|g.26966.CDS.549) or (kb|g.26966.CDS.417) or (kb|g.26966.CDS.2465) or (kb|g.26966.CDS.2444)).
- H2O [cytosol_0] + ATP [cytosol_0] + Sulfate [extracellular_0] → ADP [cytosol_0] + Phosphate [cytosol_0] + Sulfate [cytosol_0] + H+ [cytosol_0]. Sulfate-ABC transport (EC 3.6.3.25), encoded by ((kb|g.26966.CDS.1484) or (kb|g.26966.CDS.1604)) and (kb|g.26966.CDS.921) and ((kb|g.26966.CDS.697) or (kb|g.26966.CDS.557)) and ((kb|g.26966.CDS.1702) or (kb|g.26966.CDS.980) or (kb|g.26966.CDS.1919)).
- Sulfate [extracellular_0] + H+ [extracellular_0] ⇌ Sulfate [cytosol_0] + H+ [cytosol_0]. sulfate transport in via proton symport (EC 2.A.53.-.-), encoded by unknown gene.
- Phosphoenolpyruvate [cytosol_0] + Dulcose [extracellular_0] ⇌ Pyruvate [cytosol_0] + Galactitol 1-phosphate [cytosol_0]. Galactitol transport via PEP:Pyr PTS, encoded by unknown genes and (kb|g.26966.CDS.1834) and unknown genes.
- D-Glucose [extracellular_0] + Phosphoenolpyruvate [cytosol_0] ⇌ Pyruvate [cytosol_0] + D-glucose-6-phosphate [cytosol_0]. Glucose-phosphotransferase (PTS) system, encoded by unknown genes and (kb|g.26966.CDS.1834) and unknown gene.
- Phosphoenolpyruvate [cytosol_0] + D-Fructose [extracellular_0] ⇌ Pyruvate [cytosol_0] + D-fructose-1-phosphate [cytosol_0]. D-fructose transport via PEP:Pyr PTS, encoded by unknown gene and (kb|g.26966.CDS.1834) and ((kb|g.26966.CDS.2364) or (kb|g.26966.CDS.739) or (kb|g.26966.CDS.312) or (kb|g.26966.CDS.1704)) and ((kb|g.26966.CDS.2364) or (kb|g.26966.CDS.739) or (kb|g.26966.CDS.312) or (kb|g.26966.CDS.1704)) and ((kb|g.26966.CDS.2364) or (kb|g.26966.CDS.739) or (kb|g.26966.CDS.312) or (kb|g.26966.CDS.1704)).
- Phosphoenolpyruvate [cytosol_0] + Salicin [extracellular_0] ⇌ Pyruvate [cytosol_0] + Salicin-6P [cytosol_0]. salicin transport via PEP:Pyr PTS, encoded by unknown genes and (kb|g.26966.CDS.1834) and unknown genes.
- Phosphoenolpyruvate [cytosol_0] + D-Mannitol [extracellular_0] ⇌ Pyruvate [cytosol_0] + D-mannitol-1-phosphate [cytosol_0]. mannitol transport via PEP:Pyr PTS, encoded by unknown genes and (kb|g.26966.CDS.1834) and unknown genes.
- Phosphoenolpyruvate [cytosol_0] + Sorbitol [extracellular_0] ⇌ Pyruvate [cytosol_0] + Sorbitol 6-phosphate [cytosol_0]. D-sorbitol transport via PEP:Pyr PTS, encoded by unknown gene and (kb|g.26966.CDS.1834) and unknown genes.
- Phosphoenolpyruvate [cytosol_0] + GLUM [extracellular_0] ⇌ Pyruvate [cytosol_0] + D-Glucosamine phosphate [cytosol_0]. D-glucosamine transport via PEP:Pyr PTS, encoded by unknown gene and (kb|g.26966.CDS.1834).
- Phosphoenolpyruvate [cytosol_0] + N-Acetyl-D-glucosamine [extracellular_0] ⇌ Pyruvate [cytosol_0] + N-Acetyl-D-glucosamine 6-phosphate [cytosol_0]. N-Acetyl-D-glucosamine transport via PEP:Pyr PTS, encoded by unknown genes and (kb|g.26966.CDS.1834) and unknown gene.
- Phosphoenolpyruvate [cytosol_0] + TRHL [extracellular_0] ⇌ Pyruvate [cytosol_0] + Trehalose 6-phosphate [cytosol_0]. trehalose transport via PEP:Pyr PTS, encoded by unknown gene and (kb|g.26966.CDS.1815) and (kb|g.26966.CDS.1834) and (kb|g.26966.CDS.1815).
- Phosphoenolpyruvate [cytosol_0] + D-Mannose [extracellular_0] ⇌ Pyruvate [cytosol_0] + D-mannose-6-phosphate [cytosol_0]. D-mannose transport via PEP:Pyr PTS, encoded by unknown gene and (kb|g.26966.CDS.2462) and unknown gene and (kb|g.26966.CDS.1834) and (kb|g.26966.CDS.2462).
- Phosphoenolpyruvate [cytosol_0] + Sucrose [extracellular_0] ⇌ Pyruvate [cytosol_0] + 6-Phosphosucrose [cytosol_0]. sucrose transport via PEP:Pyr PTS, encoded by unknown gene and (kb|g.26966.CDS.1834) and unknown genes.
- Phosphoenolpyruvate [cytosol_0] + Maltose [extracellular_0] ⇌ Pyruvate [cytosol_0] + maltose-6-phosphate [cytosol_0]. maltose transport via PEP:Pyr PTS, encoded by unknown gene and (kb|g.26966.CDS.1834) and unknown genes.
- Phosphoenolpyruvate [cytosol_0] + Ursin [extracellular_0] ⇌ Pyruvate [cytosol_0] + Arbutin-6P [cytosol_0]. arbutin transport via PEP:Pyr PTS, encoded by unknown genes and (kb|g.26966.CDS.1834) and unknown genes.
- H2O [cytosol_0] + ATP [cytosol_0] + Mn2+ [extracellular_0] → ADP [cytosol_0] + Phosphate [cytosol_0] + Mn2+ [cytosol_0] + H+ [cytosol_0]. Manganese-ABC transport (EC 3.6.3.35, 3.A.1.15.-, 7.2.2.c), encoded by ((kb|g.26966.CDS.2397) or (kb|g.26966.CDS.2769)) and (kb|g.26966.CDS.696) and (kb|g.26966.CDS.570) and (kb|g.26966.CDS.329).
- H2O [cytosol_0] + ATP [cytosol_0] + Cys-Gly [extracellular_0] → ADP [cytosol_0] + Phosphate [cytosol_0] + H+ [cytosol_0] + Cys-Gly [cytosol_0]. Dipeptide transport via ABC system (cgly) (EC 3.6.3.23, 3.A.1.5.-), encoded by ((kb|g.26966.CDS.1649) or (kb|g.26966.CDS.2813) or (kb|g.26966.CDS.2337) or (kb|g.26966.CDS.2541) or (kb|g.26966.CDS.1248)) or ((kb|g.26966.CDS.253) or (kb|g.26966.CDS.2373) or (kb|g.26966.CDS.691) or (kb|g.26966.CDS.382) or (kb|g.26966.CDS.1972) or (kb|g.26966.CDS.2200) or (kb|g.26966.CDS.2156) or (kb|g.26966.CDS.279) or (kb|g.26966.CDS.2643)) or ((kb|g.26966.CDS.226) or (kb|g.26966.CDS.326) or (kb|g.26966.CDS.2628) or (kb|g.26966.CDS.2092) or (kb|g.26966.CDS.2939)) or ((kb|g.26966.CDS.549) or (kb|g.26966.CDS.417) or (kb|g.26966.CDS.2465) or (kb|g.26966.CDS.2444)).
- H2O [cytosol_0] + ATP [cytosol_0] + ala-L-glu-L [extracellular_0] → ADP [cytosol_0] + Phosphate [cytosol_0] + H+ [cytosol_0] + ala-L-glu-L [cytosol_0]. Dipeptide transport via ABC system (ala-glu) (EC 3.A.1.5.-), encoded by ((kb|g.26966.CDS.1649) or (kb|g.26966.CDS.2813) or (kb|g.26966.CDS.2337) or (kb|g.26966.CDS.2541) or (kb|g.26966.CDS.1248)) or ((kb|g.26966.CDS.253) or (kb|g.26966.CDS.2373) or (kb|g.26966.CDS.691) or (kb|g.26966.CDS.382) or (kb|g.26966.CDS.1972) or (kb|g.26966.CDS.2200) or (kb|g.26966.CDS.2156) or (kb|g.26966.CDS.279) or (kb|g.26966.CDS.2643)) or ((kb|g.26966.CDS.226) or (kb|g.26966.CDS.326) or (kb|g.26966.CDS.2628) or (kb|g.26966.CDS.2092) or (kb|g.26966.CDS.2939)) or ((kb|g.26966.CDS.549) or (kb|g.26966.CDS.417) or (kb|g.26966.CDS.2465) or (kb|g.26966.CDS.2444)).
- H2O [cytosol_0] + ATP [cytosol_0] + gly-asp-L [extracellular_0] → ADP [cytosol_0] + Phosphate [cytosol_0] + H+ [cytosol_0] + gly-asp-L [cytosol_0]. Dipeptide transport via ABC system (gly-asp) (EC 3.6.3.23), encoded by ((kb|g.26966.CDS.1649) or (kb|g.26966.CDS.2813) or (kb|g.26966.CDS.2337) or (kb|g.26966.CDS.2541) or (kb|g.26966.CDS.1248)) or ((kb|g.26966.CDS.253) or (kb|g.26966.CDS.2373) or (kb|g.26966.CDS.691) or (kb|g.26966.CDS.382) or (kb|g.26966.CDS.1972) or (kb|g.26966.CDS.2200) or (kb|g.26966.CDS.2156) or (kb|g.26966.CDS.279) or (kb|g.26966.CDS.2643)) or ((kb|g.26966.CDS.226) or (kb|g.26966.CDS.326) or (kb|g.26966.CDS.2628) or (kb|g.26966.CDS.2092) or (kb|g.26966.CDS.2939)) or ((kb|g.26966.CDS.549) or (kb|g.26966.CDS.417) or (kb|g.26966.CDS.2465) or (kb|g.26966.CDS.2444)).
- H2O [cytosol_0] + ATP [cytosol_0] + H2S2O3 [extracellular_0] → ADP [cytosol_0] + Phosphate [cytosol_0] + H+ [cytosol_0] + H2S2O3 [cytosol_0]. Thiosulfate-ABC transport (EC 3.6.3.25, 7.3.2.d), encoded by ((kb|g.26966.CDS.697) or (kb|g.26966.CDS.557)) or (kb|g.26966.CDS.921).
- H2O [cytosol_0] + ATP [cytosol_0] + Ala-His [extracellular_0] → ADP [cytosol_0] + Phosphate [cytosol_0] + H+ [cytosol_0] + Ala-His [cytosol_0]. Dipeptide transport via ABC system (ala-his) (EC 3.6.3.23, 3.A.1.5.-), encoded by ((kb|g.26966.CDS.1649) or (kb|g.26966.CDS.2813) or (kb|g.26966.CDS.2337) or (kb|g.26966.CDS.2541) or (kb|g.26966.CDS.1248)) or ((kb|g.26966.CDS.253) or (kb|g.26966.CDS.2373) or (kb|g.26966.CDS.691) or (kb|g.26966.CDS.382) or (kb|g.26966.CDS.1972) or (kb|g.26966.CDS.2200) or (kb|g.26966.CDS.2156) or (kb|g.26966.CDS.279) or (kb|g.26966.CDS.2643)) or ((kb|g.26966.CDS.226) or (kb|g.26966.CDS.326) or (kb|g.26966.CDS.2628) or (kb|g.26966.CDS.2092) or (kb|g.26966.CDS.2939)) or ((kb|g.26966.CDS.549) or (kb|g.26966.CDS.417) or (kb|g.26966.CDS.2465) or (kb|g.26966.CDS.2444)).
- H2O [cytosol_0] + ATP [cytosol_0] + Gly-Leu [extracellular_0] ⇌ ADP [cytosol_0] + Phosphate [cytosol_0] + Gly-Leu [cytosol_0]. Gly-Leu ABC transporters (EC 3.A.1.5.-), encoded by ((kb|g.26966.CDS.1649) or (kb|g.26966.CDS.2813) or (kb|g.26966.CDS.2337) or (kb|g.26966.CDS.2541) or (kb|g.26966.CDS.1248)) or ((kb|g.26966.CDS.253) or (kb|g.26966.CDS.2373) or (kb|g.26966.CDS.691) or (kb|g.26966.CDS.382) or (kb|g.26966.CDS.1972) or (kb|g.26966.CDS.2200) or (kb|g.26966.CDS.2156) or (kb|g.26966.CDS.279) or (kb|g.26966.CDS.2643)) or ((kb|g.26966.CDS.226) or (kb|g.26966.CDS.326) or (kb|g.26966.CDS.2628) or (kb|g.26966.CDS.2092) or (kb|g.26966.CDS.2939)) or ((kb|g.26966.CDS.549) or (kb|g.26966.CDS.417) or (kb|g.26966.CDS.2465) or (kb|g.26966.CDS.2444)).
- H2O [cytosol_0] + ATP [cytosol_0] + ala-L-asp-L [extracellular_0] → ADP [cytosol_0] + Phosphate [cytosol_0] + H+ [cytosol_0] + ala-L-asp-L [cytosol_0]. Dipeptide transport via ABC system (ala-asp) (EC 3.6.3.23, 3.A.1.5.-), encoded by ((kb|g.26966.CDS.1649) or (kb|g.26966.CDS.2813) or (kb|g.26966.CDS.2337) or (kb|g.26966.CDS.2541) or (kb|g.26966.CDS.1248)) or ((kb|g.26966.CDS.253) or (kb|g.26966.CDS.2373) or (kb|g.26966.CDS.691) or (kb|g.26966.CDS.382) or (kb|g.26966.CDS.1972) or (kb|g.26966.CDS.2200) or (kb|g.26966.CDS.2156) or (kb|g.26966.CDS.279) or (kb|g.26966.CDS.2643)) or ((kb|g.26966.CDS.226) or (kb|g.26966.CDS.326) or (kb|g.26966.CDS.2628) or (kb|g.26966.CDS.2092) or (kb|g.26966.CDS.2939)) or ((kb|g.26966.CDS.549) or (kb|g.26966.CDS.417) or (kb|g.26966.CDS.2465) or (kb|g.26966.CDS.2444)).
- H2O [cytosol_0] + ATP [cytosol_0] + Ala-Gln [extracellular_0] → ADP [cytosol_0] + Phosphate [cytosol_0] + H+ [cytosol_0] + Ala-Gln [cytosol_0]. Dipeptide transport via ABC system (ala-gln) (EC 3.6.3.23, 3.A.1.5.-), encoded by ((kb|g.26966.CDS.1649) or (kb|g.26966.CDS.2813) or (kb|g.26966.CDS.2337) or (kb|g.26966.CDS.2541) or (kb|g.26966.CDS.1248)) or ((kb|g.26966.CDS.253) or (kb|g.26966.CDS.2373) or (kb|g.26966.CDS.691) or (kb|g.26966.CDS.382) or (kb|g.26966.CDS.1972) or (kb|g.26966.CDS.2200) or (kb|g.26966.CDS.2156) or (kb|g.26966.CDS.279) or (kb|g.26966.CDS.2643)) or ((kb|g.26966.CDS.226) or (kb|g.26966.CDS.326) or (kb|g.26966.CDS.2628) or (kb|g.26966.CDS.2092) or (kb|g.26966.CDS.2939)) or ((kb|g.26966.CDS.549) or (kb|g.26966.CDS.417) or (kb|g.26966.CDS.2465) or (kb|g.26966.CDS.2444)).
- H2O [cytosol_0] + ATP [cytosol_0] + L-Isoleucine [extracellular_0] → ADP [cytosol_0] + Phosphate [cytosol_0] + H+ [cytosol_0] + L-Isoleucine [cytosol_0]. L-Isoleucine-ABC transport (EC 3.6.3.22), encoded by ((kb|g.26966.CDS.1581) or (kb|g.26966.CDS.1931)) or ((kb|g.26966.CDS.2192) or (kb|g.26966.CDS.1490)) or ((kb|g.26966.CDS.2568) or (kb|g.26966.CDS.1069) or (kb|g.26966.CDS.1179)) or (kb|g.26966.CDS.1295) or ((kb|g.26966.CDS.2140) or (kb|g.26966.CDS.1736) or (kb|g.26966.CDS.2319)).
- H2O [cytosol_0] + ATP [cytosol_0] + L-Leucine [extracellular_0] → ADP [cytosol_0] + Phosphate [cytosol_0] + H+ [cytosol_0] + L-Leucine [cytosol_0]. L-Leucine-ABC transport (EC 3.6.3.22), encoded by ((kb|g.26966.CDS.1581) or (kb|g.26966.CDS.1931)) or (kb|g.26966.CDS.1043) or ((kb|g.26966.CDS.2192) or (kb|g.26966.CDS.1490)) or ((kb|g.26966.CDS.2568) or (kb|g.26966.CDS.1069) or (kb|g.26966.CDS.1179)) or (kb|g.26966.CDS.1295) or ((kb|g.26966.CDS.2140) or (kb|g.26966.CDS.1736) or (kb|g.26966.CDS.2319)).
- H2O [cytosol_0] + ATP [cytosol_0] + Fe2+ [extracellular_0] → ADP [cytosol_0] + Phosphate [cytosol_0] + H+ [cytosol_0] + Fe2+ [cytosol_0]. iron (II) transport via ABC system, encoded by (kb|g.26966.CDS.2058) or (kb|g.26966.CDS.2741) or (kb|g.26966.CDS.1075).
- Cl- [extracellular_0] ⇌ Cl- [cytosol_0]. chlorideion transport out via diffusion, encoded by (kb|g.26966.CDS.2470) or (kb|g.26966.CDS.2888) or (kb|g.26966.CDS.1039) or (kb|g.26966.CDS.2855).
- H2O [cytosol_0] + ATP [cytosol_0] + gly-glu-L [extracellular_0] → ADP [cytosol_0] + Phosphate [cytosol_0] + H+ [cytosol_0] + gly-glu-L [cytosol_0]. Dipeptide transport via ABC system (gly-glu), encoded by ((kb|g.26966.CDS.1649) or (kb|g.26966.CDS.2813) or (kb|g.26966.CDS.2337) or (kb|g.26966.CDS.2541) or (kb|g.26966.CDS.1248)) or ((kb|g.26966.CDS.253) or (kb|g.26966.CDS.2373) or (kb|g.26966.CDS.691) or (kb|g.26966.CDS.382) or (kb|g.26966.CDS.1972) or (kb|g.26966.CDS.2200) or (kb|g.26966.CDS.2156) or (kb|g.26966.CDS.279) or (kb|g.26966.CDS.2643)) or ((kb|g.26966.CDS.226) or (kb|g.26966.CDS.326) or (kb|g.26966.CDS.2628) or (kb|g.26966.CDS.2092) or (kb|g.26966.CDS.2939)) or ((kb|g.26966.CDS.549) or (kb|g.26966.CDS.417) or (kb|g.26966.CDS.2465) or (kb|g.26966.CDS.2444)).
- H2O [cytosol_0] + ATP [cytosol_0] + Gly-Gln [extracellular_0] → ADP [cytosol_0] + Phosphate [cytosol_0] + H+ [cytosol_0] + Gly-Gln [cytosol_0]. Dipeptide transport via ABC system (gly-gln) (EC 3.6.3.23, 3.A.1.5.-), encoded by ((kb|g.26966.CDS.1649) or (kb|g.26966.CDS.2813) or (kb|g.26966.CDS.2337) or (kb|g.26966.CDS.2541) or (kb|g.26966.CDS.1248)) or ((kb|g.26966.CDS.253) or (kb|g.26966.CDS.2373) or (kb|g.26966.CDS.691) or (kb|g.26966.CDS.382) or (kb|g.26966.CDS.1972) or (kb|g.26966.CDS.2200) or (kb|g.26966.CDS.2156) or (kb|g.26966.CDS.279) or (kb|g.26966.CDS.2643)) or ((kb|g.26966.CDS.226) or (kb|g.26966.CDS.326) or (kb|g.26966.CDS.2628) or (kb|g.26966.CDS.2092) or (kb|g.26966.CDS.2939)) or ((kb|g.26966.CDS.549) or (kb|g.26966.CDS.417) or (kb|g.26966.CDS.2465) or (kb|g.26966.CDS.2444)).
- H2O [cytosol_0] + ATP [cytosol_0] + gly-asn-L [extracellular_0] → ADP [cytosol_0] + Phosphate [cytosol_0] + H+ [cytosol_0] + gly-asn-L [cytosol_0]. Dipeptide transport via ABC system (gly-asn) (EC 3.A.1.5.-), encoded by ((kb|g.26966.CDS.1649) or (kb|g.26966.CDS.2813) or (kb|g.26966.CDS.2337) or (kb|g.26966.CDS.2541) or (kb|g.26966.CDS.1248)) or ((kb|g.26966.CDS.253) or (kb|g.26966.CDS.2373) or (kb|g.26966.CDS.691) or (kb|g.26966.CDS.382) or (kb|g.26966.CDS.1972) or (kb|g.26966.CDS.2200) or (kb|g.26966.CDS.2156) or (kb|g.26966.CDS.279) or (kb|g.26966.CDS.2643)) or ((kb|g.26966.CDS.226) or (kb|g.26966.CDS.326) or (kb|g.26966.CDS.2628) or (kb|g.26966.CDS.2092) or (kb|g.26966.CDS.2939)) or ((kb|g.26966.CDS.549) or (kb|g.26966.CDS.417) or (kb|g.26966.CDS.2465) or (kb|g.26966.CDS.2444)).
- H2O [cytosol_0] + ATP [cytosol_0] + Cd2+ [cytosol_0] → ADP [cytosol_0] + Phosphate [cytosol_0] + H+ [cytosol_0] + Cd2+ [extracellular_0]. cadmium transport out via ABC system (EC 3.6.3.3, 3.6.3.46, 3.A.3.-.-), encoded by (kb|g.26966.CDS.1126) or (kb|g.26966.CDS.1353) or (kb|g.26966.CDS.2488).
- fe3 [extracellular_0] → fe3 [cytosol_0]. FE3t4, encoded by (kb|g.26966.CDS.59) and ((kb|g.26966.CDS.2028) or (kb|g.26966.CDS.2920)).
- H2O [cytosol_0] + ATP [cytosol_0] + Hg2+ [cytosol_0] → ADP [cytosol_0] + Phosphate [cytosol_0] + H+ [cytosol_0] + Hg2+ [extracellular_0]. Mercury (Hg+2) ABC transporter, encoded by (kb|g.26966.CDS.1126) or (kb|g.26966.CDS.1353) or (kb|g.26966.CDS.2488).
- H2O [cytosol_0] + ATP [cytosol_0] + L-alanylglycine [extracellular_0] ⇌ ADP [cytosol_0] + Phosphate [cytosol_0] + H+ [cytosol_0] + L-alanylglycine [cytosol_0]. Dipeptide transport via ABC system (ala-gly) (EC 3.6.3.23, 3.A.1.5.-), encoded by ((kb|g.26966.CDS.1649) or (kb|g.26966.CDS.2813) or (kb|g.26966.CDS.2337) or (kb|g.26966.CDS.2541) or (kb|g.26966.CDS.1248)) or ((kb|g.26966.CDS.253) or (kb|g.26966.CDS.2373) or (kb|g.26966.CDS.691) or (kb|g.26966.CDS.382) or (kb|g.26966.CDS.1972) or (kb|g.26966.CDS.2200) or (kb|g.26966.CDS.2156) or (kb|g.26966.CDS.279) or (kb|g.26966.CDS.2643)) or ((kb|g.26966.CDS.226) or (kb|g.26966.CDS.326) or (kb|g.26966.CDS.2628) or (kb|g.26966.CDS.2092) or (kb|g.26966.CDS.2939)) or ((kb|g.26966.CDS.549) or (kb|g.26966.CDS.417) or (kb|g.26966.CDS.2465) or (kb|g.26966.CDS.2444)).
- H2O [cytosol_0] + ATP [cytosol_0] + Gly-Met [extracellular_0] → ADP [cytosol_0] + Phosphate [cytosol_0] + H+ [cytosol_0] + Gly-Met [cytosol_0]. Dipeptide transport via ABC system (gly-met) (EC 3.6.3.23, 3.A.1.5.-), encoded by ((kb|g.26966.CDS.1649) or (kb|g.26966.CDS.2813) or (kb|g.26966.CDS.2337) or (kb|g.26966.CDS.2541) or (kb|g.26966.CDS.1248)) or ((kb|g.26966.CDS.253) or (kb|g.26966.CDS.2373) or (kb|g.26966.CDS.691) or (kb|g.26966.CDS.382) or (kb|g.26966.CDS.1972) or (kb|g.26966.CDS.2200) or (kb|g.26966.CDS.2156) or (kb|g.26966.CDS.279) or (kb|g.26966.CDS.2643)) or ((kb|g.26966.CDS.226) or (kb|g.26966.CDS.326) or (kb|g.26966.CDS.2628) or (kb|g.26966.CDS.2092) or (kb|g.26966.CDS.2939)) or ((kb|g.26966.CDS.549) or (kb|g.26966.CDS.417) or (kb|g.26966.CDS.2465) or (kb|g.26966.CDS.2444)).
- L-Arginine [extracellular_0] + Ornithine [cytosol_0] ⇌ L-Arginine [cytosol_0] + Ornithine [extracellular_0]. arginine/ornithine antiporter, encoded by (kb|g.26966.CDS.1820) or (kb|g.26966.CDS.2277) or (kb|g.26966.CDS.1042) or (kb|g.26966.CDS.1464) or (kb|g.26966.CDS.1321) or (kb|g.26966.CDS.1352) or (kb|g.26966.CDS.983) or (kb|g.26966.CDS.2834) or (kb|g.26966.CDS.2047) or (kb|g.26966.CDS.25) or (kb|g.26966.CDS.1754) or (kb|g.26966.CDS.1059) or (kb|g.26966.CDS.28) or (kb|g.26966.CDS.2883).
- H2O [cytosol_0] + ATP [cytosol_0] + Pb [cytosol_0] → ADP [cytosol_0] + Phosphate [cytosol_0] + H+ [cytosol_0] + Pb [extracellular_0]. Lead (Pb+2) ABC transporter, encoded by (kb|g.26966.CDS.1126) or (kb|g.26966.CDS.1353) or (kb|g.26966.CDS.2488).
- Co2+ [cytosol_0] ⇌ Co2+ [extracellular_0]. cobalt transport in/out via permease (no H+), encoded by kb|g.26966.CDS.1062.
- H2O [cytosol_0] + ATP [cytosol_0] + Gly-Phe [extracellular_0] → ADP [cytosol_0] + Phosphate [cytosol_0] + Gly-Phe [cytosol_0]. Gly-Phe ABC transporters (EC 3.A.1.5.-), encoded by ((kb|g.26966.CDS.1649) or (kb|g.26966.CDS.2813) or (kb|g.26966.CDS.2337) or (kb|g.26966.CDS.2541) or (kb|g.26966.CDS.1248)) or ((kb|g.26966.CDS.253) or (kb|g.26966.CDS.2373) or (kb|g.26966.CDS.691) or (kb|g.26966.CDS.382) or (kb|g.26966.CDS.1972) or (kb|g.26966.CDS.2200) or (kb|g.26966.CDS.2156) or (kb|g.26966.CDS.279) or (kb|g.26966.CDS.2643)) or ((kb|g.26966.CDS.226) or (kb|g.26966.CDS.326) or (kb|g.26966.CDS.2628) or (kb|g.26966.CDS.2092) or (kb|g.26966.CDS.2939)) or ((kb|g.26966.CDS.549) or (kb|g.26966.CDS.417) or (kb|g.26966.CDS.2465) or (kb|g.26966.CDS.2444)).
- Urea [extracellular_0] ⇌ Urea [cytosol_0]. Urea transport via facilitate diffusion, encoded by unknown gene.
- H2O [cytosol_0] + ATP [cytosol_0] + ala-L-Thr-L [extracellular_0] → ADP [cytosol_0] + Phosphate [cytosol_0] + H+ [cytosol_0] + ala-L-Thr-L [cytosol_0]. Dipeptide transport via ABC system (ala-thr) (EC 3.A.1.5.-), encoded by ((kb|g.26966.CDS.1649) or (kb|g.26966.CDS.2813) or (kb|g.26966.CDS.2337) or (kb|g.26966.CDS.2541) or (kb|g.26966.CDS.1248)) or ((kb|g.26966.CDS.253) or (kb|g.26966.CDS.2373) or (kb|g.26966.CDS.691) or (kb|g.26966.CDS.382) or (kb|g.26966.CDS.1972) or (kb|g.26966.CDS.2200) or (kb|g.26966.CDS.2156) or (kb|g.26966.CDS.279) or (kb|g.26966.CDS.2643)) or ((kb|g.26966.CDS.226) or (kb|g.26966.CDS.326) or (kb|g.26966.CDS.2628) or (kb|g.26966.CDS.2092) or (kb|g.26966.CDS.2939)) or ((kb|g.26966.CDS.549) or (kb|g.26966.CDS.417) or (kb|g.26966.CDS.2465) or (kb|g.26966.CDS.2444)).
- H2O [cytosol_0] + ATP [cytosol_0] + gly-pro-L [extracellular_0] → ADP [cytosol_0] + Phosphate [cytosol_0] + H+ [cytosol_0] + gly-pro-L [cytosol_0]. Dipeptide transport via ABC system (gly-pro-L) (EC 3.A.1.5.-), encoded by ((kb|g.26966.CDS.1649) or (kb|g.26966.CDS.2813) or (kb|g.26966.CDS.2337) or (kb|g.26966.CDS.2541) or (kb|g.26966.CDS.1248)) or ((kb|g.26966.CDS.253) or (kb|g.26966.CDS.2373) or (kb|g.26966.CDS.691) or (kb|g.26966.CDS.382) or (kb|g.26966.CDS.1972) or (kb|g.26966.CDS.2200) or (kb|g.26966.CDS.2156) or (kb|g.26966.CDS.279) or (kb|g.26966.CDS.2643)) or ((kb|g.26966.CDS.226) or (kb|g.26966.CDS.326) or (kb|g.26966.CDS.2628) or (kb|g.26966.CDS.2092) or (kb|g.26966.CDS.2939)) or ((kb|g.26966.CDS.549) or (kb|g.26966.CDS.417) or (kb|g.26966.CDS.2465) or (kb|g.26966.CDS.2444)).
- H2O [cytosol_0] + ATP [cytosol_0] + fe3 [extracellular_0] → ADP [cytosol_0] + Phosphate [cytosol_0] + H+ [cytosol_0] + fe3 [cytosol_0]. Fe3+-ABC transport (EC 3.6.3.30, 7.2.2.e), encoded by unknown gene.
- H2O [cytosol_0] → H2O [extracellular_0]. H2Ot5, encoded by unknown gene.
- CO2 [extracellular_0] ⇌ CO2 [cytosol_0]. CO2 transport via diffusion, encoded by unknown gene.
- O2 [extracellular_0] ⇌ O2 [cytosol_0]. O2 transport via diffusion, encoded by unknown gene.
- Menaquinone 7 [extracellular_0] → Menaquinone 7 [cytosol_0]. Menaquinone transport, encoded by unknown gene.
- AMP [extracellular_0] + H+ [extracellular_0] → AMP [cytosol_0] + H+ [cytosol_0]. AMP transport in/out via proton symport, encoded by unknown gene.
- H+ [extracellular_0] + Myristic acid [extracellular_0] → H+ [cytosol_0] + Myristic acid [cytosol_0]. Tetradecanoate transport via proton symport, encoded by unknown gene.
- dATP [extracellular_0] → dATP [cytosol_0]. Dinucleoside transport (dATP), encoded by unknown gene.
- H+ [extracellular_0] + Thiamin [extracellular_0] → H+ [cytosol_0] + Thiamin [cytosol_0]. Thiamine transport in via proton symport, encoded by unknown gene.
- H+ [extracellular_0] + ocdca [extracellular_0] → H+ [cytosol_0] + ocdca [cytosol_0]. Octadecanoate transport via proton symport, encoded by unknown gene.
- Lanosterol [extracellular_0] → Lanosterol [cytosol_0]. ATP-dependent permease AUS1, encoded by unknown gene.
- L-Tryptophan [extracellular_0] + H+ [extracellular_0] → L-Tryptophan [cytosol_0] + H+ [cytosol_0]. L-tryptophan transport in via proton symport (EC 2.A.3.1.-), encoded by unknown gene.
- H2O [cytosol_0] + ATP [cytosol_0] + Cobinamide [extracellular_0] → ADP [cytosol_0] + Phosphate [cytosol_0] + H+ [cytosol_0] + Cobinamide [cytosol_0]. Cobinamide transport via ABC system (EC 7.6.2.g), encoded by unknown gene.
- H2O [cytosol_0] + ATP [cytosol_0] + Spermidine [extracellular_0] → ADP [cytosol_0] + Phosphate [cytosol_0] + H+ [cytosol_0] + Spermidine [cytosol_0]. Spermidine-ABC transport (EC 3.6.3.31), encoded by unknown gene.
- CoA [extracellular_0] → CoA [cytosol_0]. CoA transporter, encoded by unknown gene.
- CMP [extracellular_0] + H+ [extracellular_0] → CMP [cytosol_0] + H+ [cytosol_0]. CMP transport in/out via proton symport, encoded by unknown gene.
- ddca [extracellular_0] → ddca [cytosol_0]. Fatty acid permease, encoded by unknown gene.
- NADP [extracellular_0] → NADP [cytosol_0]. NADP transporter, encoded by unknown gene.
- TTP [extracellular_0] → TTP [cytosol_0]. dTTP reversible uniport, encoded by unknown gene.
- GTP [extracellular_0] → GTP [cytosol_0]. Nucleoside transport (GTP), encoded by unknown gene.
- H+ [extracellular_0] + Adenosine [extracellular_0] → H+ [cytosol_0] + Adenosine [cytosol_0]. ADNt2r, encoded by unknown gene.
- dGTP [extracellular_0] → dGTP [cytosol_0]. Dinucleoside transport (dGTP), encoded by unknown gene.
- H2O [cytosol_0] + ATP [cytosol_0] + Heme [extracellular_0] → ADP [cytosol_0] + Phosphate [cytosol_0] + Heme [cytosol_0] + H+ [cytosol_0]. Heme-ABC transport, encoded by unknown gene.
- L-Lysine [extracellular_0] + H+ [extracellular_0] → L-Lysine [cytosol_0] + H+ [cytosol_0]. L-lysine reversible transport via proton symport, encoded by unknown gene.
- H+ [extracellular_0] + Folate [extracellular_0] → H+ [cytosol_0] + Folate [cytosol_0]. FOLt, encoded by unknown gene.
- H+ [extracellular_0] + Aminoethanol [extracellular_0] → H+ [cytosol_0] + Aminoethanol [cytosol_0]. ethanolamine transport in/out via proton symport (EC 2.A.3.5.-), encoded by unknown gene.
- Niacin [cytosol_0] → Niacin [extracellular_0]. NACUP, encoded by unknown gene.
- Ca2+ [extracellular_0] + H+ [cytosol_0] → Ca2+ [cytosol_0] + H+ [extracellular_0]. calcium transport in/out via proton antiporter (EC 2.A.19.-.-), encoded by unknown gene.
- H+ [extracellular_0] + Riboflavin [extracellular_0] → H+ [cytosol_0] + Riboflavin [cytosol_0]. riboflavin transport in/out via proton symport, encoded by unknown gene.
- S-Adenosyl-L-methionine [extracellular_0] + H+ [extracellular_0] → S-Adenosyl-L-methionine [cytosol_0] + H+ [cytosol_0]. S-adenosyl-L-methionine transport in via proton symport, encoded by unknown gene.
- Mg [cytosol_0] ⇌ Mg [extracellular_0]. magnesium transport in/out via permease (no H+) (EC 1.A.35.-.-), encoded by (kb|g.26966.CDS.1062) or ((kb|g.26966.CDS.766) or (kb|g.26966.CDS.1175) or (kb|g.26966.CDS.1630)).
- H2O [cytosol_0] + ATP [cytosol_0] + Mg [extracellular_0] → ADP [cytosol_0] + Phosphate [cytosol_0] + H+ [cytosol_0] + Mg [cytosol_0]. magnesium transport via ABC system (EC 3.6.3.2, 7.2.2.m), encoded by unknown gene.
- H2O [cytosol_0] + ATP [cytosol_0] + Zn2+ [extracellular_0] → ADP [cytosol_0] + Phosphate [cytosol_0] + Zn2+ [cytosol_0] + H+ [cytosol_0]. Zinc-ABC transport (EC 3.A.1.15.-, 7.2.2.s), encoded by ((kb|g.26966.CDS.1325) or (kb|g.26966.CDS.1541) or (kb|g.26966.CDS.990)) and (kb|g.26966.CDS.2400) and (kb|g.26966.CDS.1286).
- Zn2+ [cytosol_0] + H+ [extracellular_0] + K+ [extracellular_0] → Zn2+ [extracellular_0] + H+ [cytosol_0] + K+ [cytosol_0]. ZN2t4, encoded by unknown gene.
- H2O [cytosol_0] + ATP [cytosol_0] + Cu2+ [extracellular_0] → ADP [cytosol_0] + Phosphate [cytosol_0] + Cu2+ [cytosol_0] + H+ [cytosol_0]. Copper transport via ABC system, encoded by (kb|g.26966.CDS.317) or (kb|g.26966.CDS.494) or (kb|g.26966.CDS.1126) or (kb|g.26966.CDS.1353) or (kb|g.26966.CDS.2488).
- H2O [cytosol_0] + ATP [cytosol_0] + Cu2+ [cytosol_0] → ADP [cytosol_0] + Phosphate [cytosol_0] + Cu2+ [extracellular_0] + H+ [cytosol_0]. Copper export via ATPase (EC 3.6.3.-, 3.6.3.4, 3.A.3.-.-), encoded by (kb|g.26966.CDS.317) or (kb|g.26966.CDS.494) or (kb|g.26966.CDS.1126) or (kb|g.26966.CDS.1353) or (kb|g.26966.CDS.2488).